# Microbial metabolism in diverse environments - Zalophus californianus (California sea lion) (part 1 of 2)
KEGG pathway zca01120
Organism: Zalophus californianus (California sea lion) (Eukaryotes > Animals > Mammals > Carnivora)
Projected from a reference pathway through KEGG orthologs, so not all of it need apply to this organism.
Class: Pathway map

Pentose phosphate pathway (Pentose phosphate cycle) (module M00004, complete in this genome)
Step 1: beta-D-Glucose 6-phosphate <=> D-Glucono-1,5-lactone 6-phosphate. beta-D-Glucose 6-phosphate + NADP+ <=> D-Glucono-1,5-lactone 6-phosphate + NADPH + H+ (R02736, EC 1.1.1.363, 1.1.1.49). Catalysed by glucose-6-phosphate 1-dehydrogenase: G6PD (113930596). Alternatively: beta-D-Glucose 6-phosphate + NAD+ <=> D-Glucono-1,5-lactone 6-phosphate + NADH + H+ (R10907, EC 1.1.1.363). Catalysed by glucose-6-phosphate 1-dehydrogenase: G6PD.
Step 2: D-Glucono-1,5-lactone 6-phosphate <=> 6-Phospho-D-gluconate. D-Glucono-1,5-lactone 6-phosphate + H2O <=> 6-Phospho-D-gluconate (R02035, EC 3.1.1.31). Catalysed by 6-phosphogluconolactonase: PGLS (113918883).
Step 3: 6-Phospho-D-gluconate <=> D-Ribulose 5-phosphate. 6-Phospho-D-gluconate + NADP+ <=> D-Ribulose 5-phosphate + CO2 + NADPH + H+ (R01528, EC 1.1.1.44). Catalysed by 6-phosphogluconate dehydrogenase: PGD (113923523). Alternatively: 6-Phospho-D-gluconate + NAD+ <=> D-Ribulose 5-phosphate + CO2 + NADH + H+ (R10221, EC 1.1.1.343). Catalysed by 6-phosphogluconate dehydrogenase: PGD.
Step 4: D-Ribulose 5-phosphate <=> D-Xylulose 5-phosphate (R01529, EC 5.1.3.1). Catalysed by ribulose-phosphate 3-epimerase: RPE (113920247).
Step 5: From the product of step 3: D-Ribulose 5-phosphate <=> D-Ribose 5-phosphate. D-Ribose 5-phosphate <=> D-Ribulose 5-phosphate (R01056, EC 5.3.1.6). Catalysed by ribose 5-phosphate isomerase A: RPIA (113938604).
Step 6: D-Ribose 5-phosphate + D-Xylulose 5-phosphate <=> Sedoheptulose 7-phosphate + D-Glyceraldehyde 3-phosphate. Sedoheptulose 7-phosphate + D-Glyceraldehyde 3-phosphate <=> D-Ribose 5-phosphate + D-Xylulose 5-phosphate (R01641, EC 2.2.1.1). Catalysed by transketolase: TKT (113916356), TKTL2 (113924397), TKTL1 (113930187).
Step 7: Sedoheptulose 7-phosphate + D-Glyceraldehyde 3-phosphate <=> D-Erythrose 4-phosphate + D-Fructose 6-phosphate (R08575, EC 2.2.1.2). Catalysed by transaldolase: TALDO1 (113914227).
Step 8: D-Erythrose 4-phosphate + D-Xylulose 5-phosphate <=> D-Fructose 6-phosphate + D-Glyceraldehyde 3-phosphate. D-Fructose 6-phosphate + D-Glyceraldehyde 3-phosphate <=> D-Erythrose 4-phosphate + D-Xylulose 5-phosphate (R01067, EC 2.2.1.1). Catalysed by transketolase: TKT, TKTL2, TKTL1.
Step 9: D-Fructose 6-phosphate <=> alpha-D-Glucose 6-phosphate. alpha-D-Glucose 6-phosphate <=> D-Fructose 6-phosphate (R13199, EC 5.3.1.9). Catalysed by glucose-6-phosphate isomerase: 113928437, GPI (113935736).
Step 10: alpha-D-Glucose 6-phosphate <=> beta-D-Glucose 6-phosphate (R02739, EC 5.3.1.9). Catalysed by glucose-6-phosphate isomerase: 113928437, GPI.

Reductive pentose phosphate cycle (Calvin cycle) (module M00165, partly present)
Step 1: CO2 + D-Ribulose 1,5-bisphosphate <=> 3-Phospho-D-glycerate. Reaction R00024. No gene is listed for this step.
Step 2: 3-Phospho-D-glycerate <=> 3-Phospho-D-glyceroyl phosphate. ATP + 3-Phospho-D-glycerate <=> ADP + 3-Phospho-D-glyceroyl phosphate (R01512, EC 2.7.2.3). Catalysed by phosphoglycerate kinase: 113912227, PGK2 (113927074), PGK1 (113931487).
Step 3: 3-Phospho-D-glyceroyl phosphate <=> D-Glyceraldehyde 3-phosphate. D-Glyceraldehyde 3-phosphate + Orthophosphate + NAD+ <=> 3-Phospho-D-glyceroyl phosphate + NADH + H+ (R01061, EC 1.2.1.12). Catalysed by glyceraldehyde 3-phosphate dehydrogenase (phosphorylating): 113909169, 113911035, 113913597, 113913722, 113916044, 113917354, 113919871, 113920624, 113920765, 113920768, GAPDH (113922694), 113922940, 113923369, 113928550, 113929024, 113930739, 113931507, 113939099, 118356080, 118356088, 118356511, 118357023.
Step 4: D-Glyceraldehyde 3-phosphate <=> Glycerone phosphate (R01015, EC 5.3.1.1). Catalysed by triosephosphate isomerase (TIM): TPI1 (113921351).
Step 5: D-Glyceraldehyde 3-phosphate + Glycerone phosphate <=> D-Fructose 1,6-bisphosphate. D-Fructose 1,6-bisphosphate <=> Glycerone phosphate + D-Glyceraldehyde 3-phosphate (R01068, EC 4.1.2.13). Catalysed by fructose-bisphosphate aldolase, class I: ALDOA (113932396), ALDOB (113934953), ALDOC (113939611).
Step 6: D-Fructose 1,6-bisphosphate <=> D-Fructose 6-phosphate. D-Fructose 1,6-bisphosphate + H2O <=> D-Fructose 6-phosphate + Orthophosphate (R00762, EC 3.1.3.11). Catalysed by fructose-1,6-bisphosphatase I: FBP1 (113935009), FBP2 (113935142).
Step 7: D-Fructose 6-phosphate + D-Glyceraldehyde 3-phosphate <=> D-Erythrose 4-phosphate + D-Xylulose 5-phosphate. Reaction R01067 (TKT, TKTL2, TKTL1), as in step 8 of module M00004.
Step 8: D-Erythrose 4-phosphate + Glycerone phosphate <=> Sedoheptulose 1,7-bisphosphate. Sedoheptulose 1,7-bisphosphate <=> Glycerone phosphate + D-Erythrose 4-phosphate (R01829, EC 4.1.2.13). Catalysed by fructose-bisphosphate aldolase, class I: ALDOA, ALDOB, ALDOC.
Step 9: From the product of step 7: D-Erythrose 4-phosphate + D-Fructose 6-phosphate <=> Sedoheptulose 7-phosphate + D-Glyceraldehyde 3-phosphate. Reaction R08575 (TALDO1), as in step 7 of module M00004.
Step 10: From the product of step 8: Sedoheptulose 1,7-bisphosphate <=> Sedoheptulose 7-phosphate. Reaction R01845. No gene is listed for this step.
Step 11: Sedoheptulose 7-phosphate + D-Glyceraldehyde 3-phosphate <=> D-Ribose 5-phosphate + D-Xylulose 5-phosphate. Reaction R01641 (TKT, TKTL2, TKTL1), as in step 6 of module M00004.
Step 12: D-Ribose 5-phosphate <=> D-Ribulose 5-phosphate. Reaction R01056 (RPIA), as in step 5 of module M00004.
Step 13: From the product of step 11: D-Xylulose 5-phosphate <=> D-Ribulose 5-phosphate. Reaction R01529 (RPE), as in step 4 of module M00004.
Step 14: D-Ribulose 5-phosphate <=> D-Ribulose 1,5-bisphosphate. Reaction R01523. No gene is listed for this step.

Further reactions
Acetyl-CoA <=> Malonyl-CoA. ATP + Acetyl-CoA + HCO3- <=> ADP + Orthophosphate + Malonyl-CoA (R00742, EC 6.4.1.2). Catalysed by acetyl-CoA carboxylase / biotin carboxylase 2: ACACB (113912480); acetyl-CoA carboxylase / biotin carboxylase 1: ACACA (113939776).
3-Hydroxypropionyl-CoA <=> Propenoyl-CoA. 3-Hydroxypropionyl-CoA <=> Propenoyl-CoA + H2O (R03045, EC 4.2.1.17). Catalysed by enoyl-CoA hydratase: ECHS1 (113923856); enoyl-CoA hydratase / 3-hydroxyacyl-CoA dehydrogenase / 3,2-trans-enoyl-CoA isomerase: EHHADH (113918332); enoyl-CoA hydratase / long-chain 3-hydroxyacyl-CoA dehydrogenase: HADHA (113938677).
Propanoyl-CoA <=> (S)-Methylmalonyl-CoA. ATP + Propanoyl-CoA + HCO3- <=> ADP + Orthophosphate + (S)-Methylmalonyl-CoA (R01859, EC 6.4.1.3). Catalysed by propionyl-CoA carboxylase alpha subunit: PCCA (113919302); propionyl-CoA carboxylase beta subunit: PCCB (113918023).
(S)-Methylmalonyl-CoA <=> (R)-Methylmalonyl-CoA. (R)-Methylmalonyl-CoA <=> (S)-Methylmalonyl-CoA (R02765, EC 5.1.99.1). Catalysed by methylmalonyl-CoA/ethylmalonyl-CoA epimerase: MCEE (113909629).
(R)-Methylmalonyl-CoA <=> Succinyl-CoA (R00833, EC 5.4.99.2). Catalysed by methylmalonyl-CoA mutase: MMUT (113927016).
Succinate <=> Fumarate. Quinone + Succinate <=> Hydroquinone + Fumarate (R02164, EC 1.3.5.1). Catalysed by succinate dehydrogenase (ubiquinone) flavoprotein subunit: SDHA (113928413); succinate dehydrogenase (ubiquinone) iron-sulfur subunit: 113908731, 113925738, SDHB (113939295); succinate dehydrogenase (ubiquinone) cytochrome b560 subunit: 113915905, SDHC (113932312); succinate dehydrogenase (ubiquinone) membrane anchor subunit: SDHD (113913831), 113927231.
Fumarate <=> (S)-Malate. (S)-Malate <=> Fumarate + H2O (R01082, EC 4.2.1.2). Catalysed by fumarate hydratase, class II: FH (113932318).
Crotonoyl-CoA <=> (S)-3-Hydroxybutanoyl-CoA. (S)-3-Hydroxybutanoyl-CoA <=> Crotonoyl-CoA + H2O (R03026, EC 4.2.1.17). Catalysed by enoyl-CoA hydratase: ECHS1; enoyl-CoA hydratase / 3-hydroxyacyl-CoA dehydrogenase / 3,2-trans-enoyl-CoA isomerase: EHHADH; enoyl-CoA hydratase / long-chain 3-hydroxyacyl-CoA dehydrogenase: HADHA.
(S)-3-Hydroxybutanoyl-CoA <=> Acetoacetyl-CoA. (S)-3-Hydroxybutanoyl-CoA + NAD+ <=> Acetoacetyl-CoA + NADH + H+ (R01975, EC 1.1.1.35). Catalysed by 3-hydroxyacyl-CoA dehydrogenase: HADH (113924806); enoyl-CoA hydratase / 3-hydroxyacyl-CoA dehydrogenase / 3,2-trans-enoyl-CoA isomerase: EHHADH.
Acetoacetyl-CoA <=> Acetyl-CoA. 2 Acetyl-CoA <=> CoA + Acetoacetyl-CoA (R00238, EC 2.3.1.9). Catalysed by acetyl-CoA C-acetyltransferase: ACAT1 (113914278), ACAT2 (113926664).
Pyruvate <=> Oxaloacetate. ATP + Pyruvate + HCO3- <=> ADP + Orthophosphate + Oxaloacetate (R00344, EC 6.4.1.1). Catalysed by pyruvate carboxylase: PC (113915501).
Oxaloacetate <=> (S)-Malate. (S)-Malate + NAD+ <=> Oxaloacetate + NADH + H+ (R00342, EC 1.1.1.37). Catalysed by malate dehydrogenase: MDH1 (113937827); malate dehydrogenase: 113915766, 113927130, MDH2 (113932998), 118357247.
2-Oxoglutarate <=> Isocitrate. Isocitrate + NADP+ <=> 2-Oxoglutarate + CO2 + NADPH + H+ (R00267, EC 1.1.1.42). Catalysed by isocitrate dehydrogenase: IDH2 (113909630), IDH1 (113920167).
Isocitrate <=> cis-Aconitate. Isocitrate <=> cis-Aconitate + H2O (R01900, EC 4.2.1.3). Catalysed by aconitate hydratase: ACO2 (113922531), ACO1 (113933995).
cis-Aconitate <=> Citrate. Citrate <=> cis-Aconitate + H2O (R01325, EC 4.2.1.3). Catalysed by aconitate hydratase: ACO2, ACO1.
Citrate <=> Acetyl-CoA. ATP + Citrate + CoA <=> ADP + Orthophosphate + Acetyl-CoA + Oxaloacetate (R00352, EC 2.3.3.8). Catalysed by ATP citrate (pro-S)-lyase: ACLY (113939688).
(2S)-Ethylmalonyl-CoA <=> (2R)-Ethylmalonyl-CoA (R09979, EC 5.1.99.1). Catalysed by methylmalonyl-CoA/ethylmalonyl-CoA epimerase: MCEE.
Oxaloacetate + Acetyl-CoA <=> Citrate. Citrate + CoA <=> Acetyl-CoA + H2O + Oxaloacetate (R00351, EC 2.3.3.1). Catalysed by citrate synthase: CS (113922177).
Isocitrate <=> Oxalosuccinate. Isocitrate + NADP+ <=> Oxalosuccinate + NADPH + H+ (R01899, EC 1.1.1.42). Catalysed by isocitrate dehydrogenase: IDH2, IDH1.
Oxalosuccinate <=> 2-Oxoglutarate. Oxalosuccinate <=> 2-Oxoglutarate + CO2 (R00268, EC 1.1.1.42). Catalysed by isocitrate dehydrogenase: IDH2, IDH1.
2-Oxoglutarate <=> L-Glutamate. L-Glutamate + NADP+ + H2O <=> 2-Oxoglutarate + Ammonia + NADPH + H+ (R00248, EC 1.4.1.3). Catalysed by glutamate dehydrogenase (NAD(P)+): GLUD1 (113921838), 113924588.
Glutaryl-CoA <=> Crotonoyl-CoA. Glutaryl-CoA + Electron-transferring flavoprotein <=> Crotonoyl-CoA + Reduced electron-transferring flavoprotein + CO2 (R02488, EC 1.3.8.6). Catalysed by glutaryl-CoA dehydrogenase: GCDH (113917873).
L-2-Aminoadipate <=> 2-Oxoadipate. L-2-Aminoadipate + 2-Oxoglutarate <=> 2-Oxoadipate + L-Glutamate (R01939, EC 2.6.1.39). Catalysed by kynurenine/2-aminoadipate aminotransferase: AADAT (113925786).
Glycine <=> L-Serine. 5,10-Methylenetetrahydrofolate + Glycine + H2O <=> Tetrahydrofolate + L-Serine (R00945, EC 2.1.2.1). Catalysed by glycine hydroxymethyltransferase: SHMT1 (113908024), 113914494, SHMT2 (113921915).
L-Serine <=> Hydroxypyruvate. L-Serine + Glyoxylate <=> Hydroxypyruvate + Glycine (R00588, EC 2.6.1.45). Catalysed by alanine-glyoxylate transaminase / serine-glyoxylate transaminase / serine-pyruvate transaminase: AGXT (113919965).
Hydroxypyruvate <=> D-Glycerate. D-Glycerate + NAD+ <=> Hydroxypyruvate + NADH + H+ (R01388, EC 1.1.1.81). Catalysed by glyoxylate/hydroxypyruvate reductase: GRHPR (113934877).
D-Glycerate <=> 2-Phospho-D-glycerate. D-Glycerate + ATP <=> 2-Phospho-D-glycerate + ADP (R08572, EC 2.7.1.165). Catalysed by glycerate 2-kinase: GLYCTK (113916069).
2-Phospho-D-glycerate <=> Phosphoenolpyruvate. 2-Phospho-D-glycerate <=> Phosphoenolpyruvate + H2O (R00658, EC 4.2.1.11). Catalysed by enolase 1/2/3: ENO3 (113907924), 113917290, ENO2 (113922753), ENO1 (113933678), 118356047.
5-Carboxy-2-pentenoyl-CoA <=> (3S)-3-Hydroxyadipyl-CoA. 5-Carboxy-2-pentenoyl-CoA + H2O <=> (3S)-3-Hydroxyadipyl-CoA (R06942, EC 4.2.1.17). Catalysed by enoyl-CoA hydratase: ECHS1; enoyl-CoA hydratase / 3-hydroxyacyl-CoA dehydrogenase / 3,2-trans-enoyl-CoA isomerase: EHHADH; enoyl-CoA hydratase / long-chain 3-hydroxyacyl-CoA dehydrogenase: HADHA.
(3S)-3-Hydroxyadipyl-CoA <=> 3-Oxoadipyl-CoA. (3S)-3-Hydroxyadipyl-CoA + NAD+ <=> 3-Oxoadipyl-CoA + NADH + H+ (R06941, EC 1.1.1.35). Catalysed by 3-hydroxyacyl-CoA dehydrogenase: HADH; enoyl-CoA hydratase / 3-hydroxyacyl-CoA dehydrogenase / 3,2-trans-enoyl-CoA isomerase: EHHADH.
Oxaloacetate <=> L-Aspartate. L-Aspartate + 2-Oxoglutarate <=> Oxaloacetate + L-Glutamate (R00355, EC 2.6.1.1). Catalysed by aspartate aminotransferase, cytoplasmic: GOT1 (113923638), GOT1L1 (113925179); aspartate aminotransferase, mitochondrial: GOT2 (113936390).
Pyruvate <=> L-Alanine. L-Alanine + 2-Oxoglutarate <=> Pyruvate + L-Glutamate (R00258, EC 2.6.1.2). Catalysed by alanine transaminase: GPT (113931379), GPT2 (113936301).
Acetate <=> Acetyl-CoA. ATP + Acetate + CoA <=> AMP + Diphosphate + Acetyl-CoA (R00235, EC 6.2.1.1). Catalysed by acetyl-CoA synthetase: ACSS2 (113937107), ACSS1 (113937142).
Formate + Tetrahydrofolate <=> 10-Formyltetrahydrofolate. Tetrahydrofolate + Formate + ATP <=> ADP + Orthophosphate + 10-Formyltetrahydrofolate (R00943, EC 6.3.4.3). Catalysed by methylenetetrahydrofolate dehydrogenase (NADP+) / methenyltetrahydrofolate cyclohydrolase / formyltetrahydrofolate synthetase: MTHFD1 (113909448).
10-Formyltetrahydrofolate <=> 5,10-Methenyltetrahydrofolate. 5,10-Methenyltetrahydrofolate + H2O <=> 10-Formyltetrahydrofolate + H+ (R01655, EC 3.5.4.9). Catalysed by methylenetetrahydrofolate dehydrogenase (NADP+) / methenyltetrahydrofolate cyclohydrolase / formyltetrahydrofolate synthetase: MTHFD1.
5,10-Methenyltetrahydrofolate <=> 5,10-Methylenetetrahydrofolate. 5,10-Methylenetetrahydrofolate + NADP+ <=> 5,10-Methenyltetrahydrofolate + NADPH (R01220, EC 1.5.1.5). Catalysed by methylenetetrahydrofolate dehydrogenase (NADP+) / methenyltetrahydrofolate cyclohydrolase / formyltetrahydrofolate synthetase: MTHFD1.
(2R)-3-Sulfolactate <=> 3-Sulfopyruvate. (2R)-3-Sulfolactate + NAD+ <=> 3-Sulfopyruvate + NADH + H+ (R07136, EC 1.1.1.37). Catalysed by malate dehydrogenase: MDH1; malate dehydrogenase: 113915766, 113927130, MDH2, 118357247.
3-Oxopropanoate <=> Acetyl-CoA. 3-Oxopropanoate + CoA + NAD+ <=> Acetyl-CoA + CO2 + NADH + H+ (R00705, EC 1.2.1.18, 1.2.1.27). Catalysed by malonate-semialdehyde dehydrogenase (acetylating) / methylmalonate-semialdehyde dehydrogenase: ALDH6A1 (113909027).
3-Oxopropanoate <=> Acetyl-CoA. 3-Oxopropanoate + CoA + NADP+ <=> Acetyl-CoA + CO2 + NADPH + H+ (R00706, EC 1.2.1.18). Catalysed by malonate-semialdehyde dehydrogenase (acetylating) / methylmalonate-semialdehyde dehydrogenase: ALDH6A1.
Glycerone <=> Glycerone phosphate. ATP + Glycerone <=> ADP + Glycerone phosphate (R01011, EC 2.7.1.29). Catalysed by triose/dihydroxyacetone kinase / FAD-AMP lyase (cyclizing): TKFC (113913494).
D-Fructose 6-phosphate <=> D-Fructose 1,6-bisphosphate. ATP + D-Fructose 6-phosphate <=> ADP + D-Fructose 1,6-bisphosphate (R00756, EC 2.7.1.11). Catalysed by 6-phosphofructokinase 1: PFKL (113918156), PFKM (113921715), PFKP (113922984).
(S)-Malate <=> Pyruvate + CO2. (S)-Malate + NADP+ <=> Pyruvate + CO2 + NADPH + H+ (R00216, EC 1.1.1.40). Catalysed by malate dehydrogenase (oxaloacetate-decarboxylating)(NADP+): ME3 (113914760), ME1 (113926793).
Sulfate <=> Adenylyl sulfate. ATP + Sulfate <=> Diphosphate + Adenylyl sulfate (R00529, EC 2.7.7.4). Catalysed by 3'-phosphoadenosine 5'-phosphosulfate synthase: PAPSS2 (113923770), PAPSS1 (113925364).
Adenylyl sulfate <=> 3'-Phosphoadenylyl sulfate. ATP + Adenylyl sulfate <=> ADP + 3'-Phosphoadenylyl sulfate (R00509, EC 2.7.1.25). Catalysed by 3'-phosphoadenosine 5'-phosphosulfate synthase: PAPSS2, PAPSS1.
Acetaldehyde <=> Acetate. Acetaldehyde + NAD+ + H2O <=> Acetate + NADH + H+ (R00710, EC 1.2.1.3). Catalysed by aldehyde dehydrogenase (NAD+): ALDH2 (113912476), 113917624, 113922238, ALDH1B1 (113934965), ALDH16A1 (113936072), ALDH3A2 (113939699), 118356251, 118356790, 118357261; aldehyde dehydrogenase family 9 member A1: ALDH9A1 (113933528); aldehyde dehydrogenase family 7 member A1: ALDH7A1 (113928974).
Acetaldehyde <=> Acetate. Acetaldehyde + NADP+ + H2O <=> Acetate + NADPH + H+ (R00711, EC 1.2.1.5). Catalysed by aldehyde dehydrogenase (NAD(P)+): ALDH3B1 (113914352), ALDH3B2 (113914500), ALDH3A1 (113939433).
Ethylene oxide <=> Ethylene glycol. Ethylene oxide + H2O <=> Ethylene glycol (R05842, EC 3.3.2.10). Catalysed by soluble epoxide hydrolase / lipid-phosphate phosphatase: EPHX2 (113924682).
Glycolate <=> Glyoxylate. Glycolate + NADP+ <=> Glyoxylate + NADPH + H+ (R00465, EC 1.1.1.79). Catalysed by glyoxylate/hydroxypyruvate reductase: GRHPR.
Glycolate <=> Glyoxylate. Glycolate + Oxygen <=> Glyoxylate + Hydrogen peroxide (R00475, EC 1.1.3.15). Catalysed by (S)-2-hydroxy-acid oxidase: HAO2 (113909466), HAO1 (113938643).
Succinate <=> Succinyl-CoA. ITP + Succinate + CoA <=> IDP + Orthophosphate + Succinyl-CoA (R00727, EC 6.2.1.4). Catalysed by succinyl-CoA synthetase alpha subunit: SUCLG1 (113937201); succinyl-CoA synthetase beta subunit: 113916925, SUCLG2 (113918434), SUCLA2 (113919905).
Fumarate + Acetoacetate <=> 4-Fumarylacetoacetate. Acetoacetate + Fumarate <=> 4-Fumarylacetoacetate + H2O (R01364, EC 3.7.1.2). Catalysed by fumarylacetoacetase: FAH (113909681).
Pyruvate <=> Phosphoenolpyruvate. ATP + Pyruvate <=> ADP + Phosphoenolpyruvate (R00200, EC 2.7.1.40). Catalysed by pyruvate kinase: PKM (113909784), 113922102, 113934729.
Pyruvate <=> Acetyl-CoA. Pyruvate + CoA + NAD+ <=> Acetyl-CoA + CO2 + NADH + H+ (R00209, EC 1.2.1.104). Catalysed by pyruvate dehydrogenase E1 component subunit alpha: PDHA2 (113924972), PDHA1 (113930616); pyruvate dehydrogenase E1 component subunit beta: PDHB (113916646), 113924052; dihydrolipoyl dehydrogenase: DLD (113911884), 113929215; pyruvate dehydrogenase E2 component (dihydrolipoyllysine-residue acetyltransferase): DLAT (113913824).
Succinate semialdehyde <=> Succinate. Succinate semialdehyde + NAD+ + H2O <=> Succinate + NADH + H+ (R00713, EC 1.2.1.24). Catalysed by succinate-semialdehyde dehydrogenase: ALDH5A1 (113927253).
Oxaloacetate <=> Phosphoenolpyruvate. GTP + Oxaloacetate <=> GDP + Phosphoenolpyruvate + CO2 (R00431, EC 4.1.1.32). Catalysed by phosphoenolpyruvate carboxykinase (GTP): PCK2 (113908929), PCK1 (113938559).
Oxaloacetate <=> Phosphoenolpyruvate. ITP + Oxaloacetate <=> IDP + Phosphoenolpyruvate + CO2 (R00726, EC 4.1.1.32). Catalysed by phosphoenolpyruvate carboxykinase (GTP): PCK2, PCK1.
L-Glutamate <=> 2-Oxoglutarate. L-Glutamate + NAD+ + H2O <=> 2-Oxoglutarate + Ammonia + NADH + H+ (R00243, EC 1.4.1.3). Catalysed by glutamate dehydrogenase (NAD(P)+): GLUD1, 113924588.
